A KEGG organism pathway
Organism: Staphylococcus aureus subsp. aureus JH1 (MRSA/VSSA) (Prokaryotes > Bacteria > Bacilli > Staphylococcus)
Projected from a reference pathway through KEGG orthologs, so not all of it need apply to this organism.

Reaction sequence 1
1. Acetyl-CoA <=> Acetyl phosphate. Acetyl-CoA + Orthophosphate <=> CoA + Acetyl phosphate (R00230, EC 2.3.1.8). Catalysed by phosphate acetyltransferase: SaurJH1_0626.
2. Acetyl phosphate <=> Acetate. ATP + Acetate <=> ADP + Acetyl phosphate (R00315, EC 2.7.2.1). Catalysed by acetate kinase: SaurJH1_1802.

Further reactions
- L-Glutamate => 2-Oxoglutarate. L-Glutamate + NAD+ + H2O <=> 2-Oxoglutarate + Ammonia + NADH + H+ (R00243, EC 1.4.1.2). Catalysed by glutamate dehydrogenase: SaurJH1_0977.
- Taurine => 5-L-Glutamyl-taurine. (5-L-Glutamyl)-peptide + Taurine <=> Peptide + 5-L-Glutamyl-taurine (R01687, EC 2.3.2.2). Catalysed by gamma-glutamyltranspeptidase / glutathione hydrolase: SaurJH1_0200.
- L-Alanine <=> Pyruvate. L-Alanine + NAD+ + H2O <=> Pyruvate + Ammonia + NADH + H+ (R00396, EC 1.4.1.1). Catalysed by alanine dehydrogenase: SaurJH1_1528, SaurJH1_1800.

This pathway is Taurine and hypotaurine metabolism - Staphylococcus aureus subsp. aureus JH1 (MRSA/VSSA).
KEGG pathway sah00430
Class: Metabolism > Metabolism of other amino acids

Modules complete in this genome
- Phosphate acetyltransferase-acetate kinase pathway, acetyl-CoA => acetate (M00579)
